# One carbon pool by folate - Vibrio sp. BS-M-Sm-2
KEGG pathway vibr00670
Organism: Vibrio sp. BS-M-Sm-2
Derived from the reference map by orthology, which does not show that the pathway is active here.
Only part of this genome's gene assignments is listed here.
Class: Metabolism > Metabolism of cofactors and vitamins

Reactions:
- Choline => Betaine aldehyde. Choline + Acceptor <=> Betaine aldehyde + Reduced acceptor (R01025, EC 1.1.99.1). Catalysed by choline dehydrogenase: betA (ACJ3Y0_18765).
- L-Methionine => S-Adenosyl-L-methionine. Orthophosphate + Diphosphate + S-Adenosyl-L-methionine <=> ATP + L-Methionine + H2O (R00177, EC 2.5.1.6). Catalysed by S-adenosylmethionine synthetase: metK (ACJ3Y0_10990).
- Tetrahydrofolate <=> 5,10-Methylenetetrahydrofolate. [Protein]-S8-aminomethyldihydrolipoyllysine + Tetrahydrofolate <=> Dihydrolipoylprotein + 5,10-Methylenetetrahydrofolate + Ammonia (R04125, EC 2.1.2.10). Catalysed by glycine cleavage system T protein (aminomethyltransferase): gcvT (ACJ3Y0_22725).
- 5,10-Methenyltetrahydrofolate => Folinic acid. Folinic acid <=> 5,10-Methenyltetrahydrofolate + H2O (R02300, EC 2.1.2.10). Catalysed by glycine cleavage system T protein (aminomethyltransferase): gcvT.
- 10-Formyltetrahydrofolate => Tetrahydrofolate. 10-Formyltetrahydrofolate + H2O <=> Formate + Tetrahydrofolate (R00944, EC 3.5.1.10). Catalysed by formyltetrahydrofolate deformylase: purU (ACJ3Y0_13120).
- 10-Formyltetrahydrofolate <=> Tetrahydrofolate. 10-Formyltetrahydrofolate + 1-(5'-Phosphoribosyl)-5-amino-4-imidazolecarboxamide <=> Tetrahydrofolate + 1-(5'-Phosphoribosyl)-5-formamido-4-imidazolecarboxamide (R04560, EC 2.1.2.3). Catalysed by phosphoribosylaminoimidazolecarboxamide formyltransferase / IMP cyclohydrolase: purH (ACJ3Y0_09665).
